blankName (kaist-sbml/BtaSBML2964): Beta-alanine metabolism
Organism: Homo sapiens
17 reactions and 21 genes.

reaction | equation | compartment | EC | gene rule | PMID
spermidine:oxygen oxidoreductase (spermidine-forming) | H2O + O2 + spermine → 3-amino-propanal + H2O2 + spermidine | cytosol | 1.5.3.17 | SMOX | -
MAR04079 | 3-amino-propanal + H2O + NADP+ → beta-alanine + 2 H+ + NADPH | cytosol | 1.2.1.3 | ALDH3A2 or ALDH2 or ALDH1B1 or ALDH9A1 or ALDH7A1 | -
L-histidine:beta-alanine ligase (ADP-forming) | ATP + beta-alanine + histidine → AMP + carnosine + H+ + PPi | cytosol | 6.3.2.11 | CARNS1 | 448355, 487087
Nalpha-(beta-alanyl)-L-histidine hydrolase | carnosine + H2O → beta-alanine + histidine | cytosol | 3.4.13.3, 3.4.13.20 | CNDP2 or CNDP1 | 2334521, 4026801
MAR07993 | 3-amino-propanal + H2O + NAD+ → beta-alanine + 2 H+ + NADH | cytosol | 1.2.1.3 | ALDH3A2 or ALDH2 or ALDH1B1 or ALDH9A1 or ALDH7A1 | -
spermidine:(acceptor) oxidoreductase | H2O + O2 + spermidine → 1,3-diaminopropane + 4-aminobutanal + H2O2 | cytosol | - | - | -
MAR07992 | 1,3-diaminopropane + H2O + O2 → 3-amino-propanal + H+ + H2O2 + NH3 | cytosol | 1.4.3.6, 1.4.3.21, 1.4.3.22 | AOC1 or AOC3 or AOC2 | -
1, 3-Diaminopropane:Oxygen Oxidoreductase (Deaminating) | 1,3-diaminopropane + H2O + O2 → 3-amino-propanal + H2O2 + NH4+ | cytosol | 1.4.3.6 | AOC1 or AOC3 or AOC2 | 15035803, 8920635, 9653080
4-aminobutanal:NAD+ 1-oxidoreductase | 4-aminobutanal + H2O + NAD+ → 4-aminobutyrate + 2 H+ + NADH | cytosol | - | ALDH9A1 | -
L-aspartate 1-carboxy-lyase (beta-alanine-forming) | aspartate + H+ → beta-alanine + CO2 | cytosol | 4.1.1.11, 4.1.1.15 | GAD1 or GAD2 | 10411630, 12887686, 1516767, 2878977, 6387051, 6707648
beta-alanine:2-oxoglutarate aminotransferase | 3-oxopropanoate + glutamate ⇌ AKG + beta-alanine | mitochondria | 2.6.1.55, 2.6.1.19 | ABAT | 10447691, 23842, 3113494, 3132542, 4154214, 4719123, 7851425
3-ureidopropanoate amidohydrolase | 3-ureidopropionate + H+ + H2O → beta-alanine + CO2 + NH3 | cytosol | 3.5.1.6 | UPB1 | 10542323, 15638804, 3678231
4-aminobutanal:NAD+ 1-oxidoreductase | 4-aminobutanal + H2O + NAD+ → 4-aminobutyrate + 2 H+ + NADH | mitochondria | 1.2.1.3, 1.2.1.19 | ALDH3A2 or ALDH2 or ALDH1B1 or ALDH9A1 or ALDH7A1 | 2925663, 8155713, 8269919, 8786138, 9417993
3-Hydroxypropionyl-CoA hydro-lyase | acrylyl-CoA + H2O ⇌ 3-hydroxypropionyl-CoA | mitochondria | 4.2.1.17 | HADHA and EHHADH and ECHS1 | 10671535
3-Hydroxyisobutyryl-Coenzyme A Hydrolase | H2O + 3-hydroxypropionyl-CoA → CoA + H+ + hydracrylate | cytosol | 3.1.2.4 | HIBCH | 8824301
Beta-Aminopropion Aldehyde:NAD+ Oxidoreductase, Mitochondrial | H2O + NAD+ + 3-amino-propanal → beta-alanine + 2 H+ + NADH | mitochondria | 1.5.1.12 | ALDH2 or ALDH1B1 or ALDH4A1 | -
Propenoyl Coenzyme A Hydrolase, Peroxisomal | H2O + acrylyl-CoA → 3-hydroxypropionyl-CoA | peroxisome | 4.2.1.17 | EHHADH | 8188243

Genes: SMOX, ALDH3A2, ALDH2, ALDH1B1, ALDH9A1, ALDH7A1, GAD1, GAD2, ABAT, UPB1, CARNS1, CNDP2, CNDP1, HADHA, EHHADH, ECHS1, AOC1, AOC3, AOC2, HIBCH, ALDH4A1